A KEGG organism pathway
Organism: Alcanivorax borkumensis (Prokaryotes > Bacteria > other Gammaproteobacteria > Alcanivorax) (part 1 of 7)
Genes are placed on KEGG's reference pathway by orthology. The organism may not use every step.

Reaction sequence 1:
1. Acetyl-[acyl-carrier protein] + Malonyl-[acyl-carrier protein] <=> Acetoacetyl-[acp]. Acetyl-[acyl-carrier protein] + Malonyl-[acyl-carrier protein] <=> Acetoacetyl-[acp] + CO2 + Acyl-carrier protein (R04355, EC 2.3.1.179, 2.3.1.41). Catalysed by 3-oxoacyl-[acyl-carrier-protein] synthase I: fabB (ABO_0834); 3-oxoacyl-[acyl-carrier-protein] synthase II: fabF (ABO_1071).
2. Acetoacetyl-[acp] <=> (3R)-3-Hydroxybutanoyl-[acyl-carrier protein]. (3R)-3-Hydroxybutanoyl-[acyl-carrier protein] + NADP+ <=> Acetoacetyl-[acp] + NADPH + H+ (R04533, EC 1.1.1.100). Catalysed by 3-oxoacyl-[acyl-carrier protein] reductase: ABO_0632, fabG (ABO_1069), fabG (ABO_1713).
3. (3R)-3-Hydroxybutanoyl-[acyl-carrier protein] <=> But-2-enoyl-[acyl-carrier protein]. (3R)-3-Hydroxybutanoyl-[acyl-carrier protein] <=> But-2-enoyl-[acyl-carrier protein] + H2O (R04428, EC 4.2.1.59). Catalysed by 3-hydroxyacyl-[acyl-carrier protein] dehydratase / trans-2-decenoyl-[acyl-carrier protein] isomerase: fabA (ABO_0835); 3-hydroxyacyl-[acyl-carrier-protein] dehydratase: fabZ (ABO_1154).
4. But-2-enoyl-[acyl-carrier protein] <=> Butyryl-[acp]. Butyryl-[acp] + NAD+ <=> But-2-enoyl-[acyl-carrier protein] + NADH + H+ (R04429, EC 1.3.1.9). Catalysed by enoyl-[acyl-carrier protein] reductase I: fabI (ABO_1215). Alternatively: Butyryl-[acp] + NADP+ <=> But-2-enoyl-[acyl-carrier protein] + NADPH + H+ (R04430, EC 1.3.1.10). Catalysed by enoyl-[acyl-carrier protein] reductase I: fabI.
5. Butyryl-[acp] + Malonyl-[acyl-carrier protein] <=> 3-Oxohexanoyl-[acp]. Butyryl-[acp] + Malonyl-[acyl-carrier protein] <=> 3-Oxohexanoyl-[acp] + CO2 + Acyl-carrier protein (R04952, EC 2.3.1.179, 2.3.1.41). Catalysed by 3-oxoacyl-[acyl-carrier-protein] synthase I: fabB; 3-oxoacyl-[acyl-carrier-protein] synthase II: fabF.
6. 3-Oxohexanoyl-[acp] <=> (3R)-3-Hydroxyhexanoyl-[acyl-carrier protein]. (3R)-3-Hydroxyhexanoyl-[acyl-carrier protein] + NADP+ <=> 3-Oxohexanoyl-[acp] + NADPH + H+ (R04953, EC 1.1.1.100). Catalysed by 3-oxoacyl-[acyl-carrier protein] reductase: ABO_0632, fabG.
7. (3R)-3-Hydroxyhexanoyl-[acyl-carrier protein] <=> trans-Hex-2-enoyl-[acp]. (3R)-3-Hydroxyhexanoyl-[acyl-carrier protein] <=> trans-Hex-2-enoyl-[acp] + H2O (R04954, EC 4.2.1.59). Catalysed by 3-hydroxyacyl-[acyl-carrier protein] dehydratase / trans-2-decenoyl-[acyl-carrier protein] isomerase: fabA; 3-hydroxyacyl-[acyl-carrier-protein] dehydratase: fabZ.
8. trans-Hex-2-enoyl-[acp] <=> Hexanoyl-[acp]. Hexanoyl-[acp] + NAD+ <=> trans-Hex-2-enoyl-[acp] + NADH + H+ (R04955, EC 1.3.1.9). Catalysed by enoyl-[acyl-carrier protein] reductase I: fabI. Alternatively: Hexanoyl-[acp] + NADP+ <=> trans-Hex-2-enoyl-[acp] + NADPH + H+ (R04956, EC 1.3.1.10). Catalysed by enoyl-[acyl-carrier protein] reductase I: fabI.
9. Hexanoyl-[acp] + Malonyl-[acyl-carrier protein] <=> 3-Oxooctanoyl-[acp]. Hexanoyl-[acp] + Malonyl-[acyl-carrier protein] <=> 3-Oxooctanoyl-[acp] + CO2 + Acyl-carrier protein (R04957, EC 2.3.1.179, 2.3.1.41). Catalysed by 3-oxoacyl-[acyl-carrier-protein] synthase I: fabB; 3-oxoacyl-[acyl-carrier-protein] synthase II: fabF.
10. 3-Oxooctanoyl-[acp] <=> (3R)-3-Hydroxyoctanoyl-[acyl-carrier protein]. (3R)-3-Hydroxyoctanoyl-[acyl-carrier protein] + NADP+ <=> 3-Oxooctanoyl-[acp] + NADPH + H+ (R04536, EC 1.1.1.100). Catalysed by 3-oxoacyl-[acyl-carrier protein] reductase: ABO_0632, fabG.
11. (3R)-3-Hydroxyoctanoyl-[acyl-carrier protein] <=> trans-Oct-2-enoyl-[acp]. (3R)-3-Hydroxyoctanoyl-[acyl-carrier protein] <=> trans-Oct-2-enoyl-[acp] + H2O (R04537, EC 4.2.1.59). Catalysed by 3-hydroxyacyl-[acyl-carrier protein] dehydratase / trans-2-decenoyl-[acyl-carrier protein] isomerase: fabA; 3-hydroxyacyl-[acyl-carrier-protein] dehydratase: fabZ.
12. trans-Oct-2-enoyl-[acp] <=> Octanoyl-[acp]. Octanoyl-[acp] + NAD+ <=> trans-Oct-2-enoyl-[acp] + NADH + H+ (R04958, EC 1.3.1.9). Catalysed by enoyl-[acyl-carrier protein] reductase I: fabI. Alternatively: Octanoyl-[acp] + NADP+ <=> trans-Oct-2-enoyl-[acp] + NADPH + H+ (R04959, EC 1.3.1.10). Catalysed by enoyl-[acyl-carrier protein] reductase I: fabI.
13. Octanoyl-[acp] + Malonyl-[acyl-carrier protein] <=> 3-Oxodecanoyl-[acp]. Octanoyl-[acp] + Malonyl-[acyl-carrier protein] <=> 3-Oxodecanoyl-[acp] + CO2 + Acyl-carrier protein (R04960, EC 2.3.1.179, 2.3.1.41). Catalysed by 3-oxoacyl-[acyl-carrier-protein] synthase I: fabB; 3-oxoacyl-[acyl-carrier-protein] synthase II: fabF.
14. 3-Oxodecanoyl-[acp] <=> (3R)-3-Hydroxydecanoyl-[acyl-carrier protein]. (3R)-3-Hydroxydecanoyl-[acyl-carrier protein] + NADP+ <=> 3-Oxodecanoyl-[acp] + NADPH (R04534, EC 1.1.1.100). Catalysed by 3-oxoacyl-[acyl-carrier protein] reductase: ABO_0632, fabG.
15. (3R)-3-Hydroxydecanoyl-[acyl-carrier protein] <=> trans-Dec-2-enoyl-[acp]. (3R)-3-Hydroxydecanoyl-[acyl-carrier protein] <=> trans-Dec-2-enoyl-[acp] + H2O (R04535, EC 4.2.1.59). Catalysed by 3-hydroxyacyl-[acyl-carrier protein] dehydratase / trans-2-decenoyl-[acyl-carrier protein] isomerase: fabA; 3-hydroxyacyl-[acyl-carrier-protein] dehydratase: fabZ.
16. trans-Dec-2-enoyl-[acp] <=> Decanoyl-[acp]. Decanoyl-[acp] + NAD+ <=> trans-Dec-2-enoyl-[acp] + NADH + H+ (R04961, EC 1.3.1.9). Catalysed by enoyl-[acyl-carrier protein] reductase I: fabI. Alternatively: Decanoyl-[acp] + NADP+ <=> trans-Dec-2-enoyl-[acp] + NADPH + H+ (R04962, EC 1.3.1.10). Catalysed by enoyl-[acyl-carrier protein] reductase I: fabI.
17. Decanoyl-[acp] + Malonyl-[acyl-carrier protein] <=> 3-Oxododecanoyl-[acp]. Decanoyl-[acp] + Malonyl-[acyl-carrier protein] <=> 3-Oxododecanoyl-[acp] + CO2 + Acyl-carrier protein (R04963, EC 2.3.1.179, 2.3.1.41). Catalysed by 3-oxoacyl-[acyl-carrier-protein] synthase I: fabB; 3-oxoacyl-[acyl-carrier-protein] synthase II: fabF.
18. 3-Oxododecanoyl-[acp] <=> (3R)-3-Hydroxydodecanoyl-[acyl-carrier protein]. (3R)-3-Hydroxydodecanoyl-[acyl-carrier protein] + NADP+ <=> 3-Oxododecanoyl-[acp] + NADPH + H+ (R04964, EC 1.1.1.100). Catalysed by 3-oxoacyl-[acyl-carrier protein] reductase: ABO_0632, fabG.
19. (3R)-3-Hydroxydodecanoyl-[acyl-carrier protein] <=> trans-Dodec-2-enoyl-[acp]. (3R)-3-Hydroxydodecanoyl-[acyl-carrier protein] <=> trans-Dodec-2-enoyl-[acp] + H2O (R04965, EC 4.2.1.59). Catalysed by 3-hydroxyacyl-[acyl-carrier protein] dehydratase / trans-2-decenoyl-[acyl-carrier protein] isomerase: fabA; 3-hydroxyacyl-[acyl-carrier-protein] dehydratase: fabZ.
20. trans-Dodec-2-enoyl-[acp] <=> Dodecanoyl-[acyl-carrier protein]. Dodecanoyl-[acyl-carrier protein] + NAD+ <=> trans-Dodec-2-enoyl-[acp] + NADH + H+ (R04724, EC 1.3.1.9). Catalysed by enoyl-[acyl-carrier protein] reductase I: fabI. Alternatively: Dodecanoyl-[acyl-carrier protein] + NADP+ <=> trans-Dodec-2-enoyl-[acp] + NADPH + H+ (R04725, EC 1.3.1.10). Catalysed by enoyl-[acyl-carrier protein] reductase I: fabI.
21. Dodecanoyl-[acyl-carrier protein] + Malonyl-[acyl-carrier protein] <=> 3-Oxotetradecanoyl-[acp]. Dodecanoyl-[acyl-carrier protein] + Malonyl-[acyl-carrier protein] <=> 3-Oxotetradecanoyl-[acp] + CO2 + Acyl-carrier protein (R04726, EC 2.3.1.179, 2.3.1.41). Catalysed by 3-oxoacyl-[acyl-carrier-protein] synthase I: fabB; 3-oxoacyl-[acyl-carrier-protein] synthase II: fabF.
22. 3-Oxotetradecanoyl-[acp] <=> (3R)-3-Hydroxytetradecanoyl-[acyl-carrier protein]. (3R)-3-Hydroxytetradecanoyl-[acyl-carrier protein] + NADP+ <=> 3-Oxotetradecanoyl-[acp] + NADPH + H+ (R04566, EC 1.1.1.100). Catalysed by 3-oxoacyl-[acyl-carrier protein] reductase: ABO_0632, fabG.
23. (3R)-3-Hydroxytetradecanoyl-[acyl-carrier protein] <=> trans-Tetradec-2-enoyl-[acp]. (3R)-3-Hydroxytetradecanoyl-[acyl-carrier protein] <=> trans-Tetradec-2-enoyl-[acp] + H2O (R04568, EC 4.2.1.59). Catalysed by 3-hydroxyacyl-[acyl-carrier protein] dehydratase / trans-2-decenoyl-[acyl-carrier protein] isomerase: fabA; 3-hydroxyacyl-[acyl-carrier-protein] dehydratase: fabZ.
24. trans-Tetradec-2-enoyl-[acp] <=> Tetradecanoyl-[acp]. Tetradecanoyl-[acp] + NAD+ <=> trans-Tetradec-2-enoyl-[acp] + NADH + H+ (R04966, EC 1.3.1.9). Catalysed by enoyl-[acyl-carrier protein] reductase I: fabI. Alternatively: Tetradecanoyl-[acp] + NADP+ <=> trans-Tetradec-2-enoyl-[acp] + NADPH + H+ (R04967, EC 1.3.1.10). Catalysed by enoyl-[acyl-carrier protein] reductase I: fabI.
25. Tetradecanoyl-[acp] + Malonyl-[acyl-carrier protein] <=> 3-Oxohexadecanoyl-[acp]. Tetradecanoyl-[acp] + Malonyl-[acyl-carrier protein] <=> 3-Oxohexadecanoyl-[acp] + CO2 + Acyl-carrier protein (R04968, EC 2.3.1.179, 2.3.1.41). Catalysed by 3-oxoacyl-[acyl-carrier-protein] synthase I: fabB; 3-oxoacyl-[acyl-carrier-protein] synthase II: fabF.
26. 3-Oxohexadecanoyl-[acp] <=> (3R)-3-Hydroxypalmitoyl-[acyl-carrier protein]. (3R)-3-Hydroxypalmitoyl-[acyl-carrier protein] + NADP+ <=> 3-Oxohexadecanoyl-[acp] + NADPH + H+ (R04543, EC 1.1.1.100). Catalysed by 3-oxoacyl-[acyl-carrier protein] reductase: ABO_0632, fabG.
27. (3R)-3-Hydroxypalmitoyl-[acyl-carrier protein] <=> trans-Hexadec-2-enoyl-[acp]. (3R)-3-Hydroxypalmitoyl-[acyl-carrier protein] <=> trans-Hexadec-2-enoyl-[acp] + H2O (R04544, EC 4.2.1.59). Catalysed by 3-hydroxyacyl-[acyl-carrier protein] dehydratase / trans-2-decenoyl-[acyl-carrier protein] isomerase: fabA; 3-hydroxyacyl-[acyl-carrier-protein] dehydratase: fabZ.
28. trans-Hexadec-2-enoyl-[acp] <=> Hexadecanoyl-[acp]. Hexadecanoyl-[acp] + NAD+ <=> trans-Hexadec-2-enoyl-[acp] + NADH + H+ (R04969, EC 1.3.1.9). Catalysed by enoyl-[acyl-carrier protein] reductase I: fabI. Alternatively: Hexadecanoyl-[acp] + NADP+ <=> trans-Hexadec-2-enoyl-[acp] + NADPH + H+ (R04970, EC 1.3.1.10). Catalysed by enoyl-[acyl-carrier protein] reductase I: fabI.

Reaction sequence 2 (genes listed for only part of it):
1. Palmitoyl-CoA <=> trans-Hexadec-2-enoyl-CoA. Palmitoyl-CoA + FAD <=> trans-Hexadec-2-enoyl-CoA + FADH2 (R01279, EC 1.3.8.7, 1.3.8.8, 1.3.99.-). Catalysed by acyl-CoA dehydrogenase: ABO_0957, ABO_1264, ABO_1702, ABO_1772, ABO_2533; long-chain-acyl-CoA dehydrogenase: ABO_0571, ABO_2662; acyl-CoA dehydrogenase: fadE (ABO_1121), ABO_2453.
2. trans-Hexadec-2-enoyl-CoA <=> (S)-3-Hydroxyhexadecanoyl-CoA. (S)-3-Hydroxyhexadecanoyl-CoA <=> trans-Hexadec-2-enoyl-CoA + H2O (R04738, EC 4.2.1.17). Catalysed by 3-hydroxyacyl-CoA dehydrogenase / enoyl-CoA hydratase / 3-hydroxybutyryl-CoA epimerase: fadB (ABO_1566); 3-hydroxyacyl-CoA dehydrogenase / enoyl-CoA hydratase / 3-hydroxybutyryl-CoA epimerase / enoyl-CoA isomerase: fadB2 (ABO_1652).
3. (S)-3-Hydroxyhexadecanoyl-CoA <=> 3-Oxopalmitoyl-CoA. (S)-3-Hydroxyhexadecanoyl-CoA + NAD+ <=> 3-Oxopalmitoyl-CoA + NADH + H+ (R04737, EC 1.1.1.35). Catalysed by 3-hydroxyacyl-CoA dehydrogenase / enoyl-CoA hydratase / 3-hydroxybutyryl-CoA epimerase: fadB; 3-hydroxyacyl-CoA dehydrogenase / enoyl-CoA hydratase / 3-hydroxybutyryl-CoA epimerase / enoyl-CoA isomerase: fadB2.
4. 3-Oxopalmitoyl-CoA <=> Tetradecanoyl-CoA + Acetyl-CoA. Tetradecanoyl-CoA + Acetyl-CoA <=> CoA + 3-Oxopalmitoyl-CoA (R03991, EC 2.3.1.16). Catalysed by acetyl-CoA acyltransferase: fadA1 (ABO_0253), fadA2 (ABO_1653), fadA3 (ABO_2452).
5. Tetradecanoyl-CoA <=> trans-Tetradec-2-enoyl-CoA. Tetradecanoyl-CoA + FAD <=> trans-Tetradec-2-enoyl-CoA + FADH2 (R03990, EC 1.3.8.7, 1.3.8.8, 1.3.99.-). Catalysed by acyl-CoA dehydrogenase: ABO_0957, ABO_1264, ABO_1702, ABO_1772, ABO_2533; long-chain-acyl-CoA dehydrogenase: ABO_0571, ABO_2662; acyl-CoA dehydrogenase: fadE, ABO_2453.
6. trans-Tetradec-2-enoyl-CoA <=> (S)-3-Hydroxytetradecanoyl-CoA. (S)-3-Hydroxytetradecanoyl-CoA <=> trans-Tetradec-2-enoyl-CoA + H2O (R04740, EC 4.2.1.17). Catalysed by 3-hydroxyacyl-CoA dehydrogenase / enoyl-CoA hydratase / 3-hydroxybutyryl-CoA epimerase: fadB; 3-hydroxyacyl-CoA dehydrogenase / enoyl-CoA hydratase / 3-hydroxybutyryl-CoA epimerase / enoyl-CoA isomerase: fadB2.
7. (S)-3-Hydroxytetradecanoyl-CoA <=> 3-Oxotetradecanoyl-CoA. (S)-3-Hydroxytetradecanoyl-CoA + NAD+ <=> 3-Oxotetradecanoyl-CoA + NADH (R04739, EC 1.1.1.35). Catalysed by 3-hydroxyacyl-CoA dehydrogenase / enoyl-CoA hydratase / 3-hydroxybutyryl-CoA epimerase: fadB; 3-hydroxyacyl-CoA dehydrogenase / enoyl-CoA hydratase / 3-hydroxybutyryl-CoA epimerase / enoyl-CoA isomerase: fadB2.
8. 3-Oxotetradecanoyl-CoA <=> Lauroyl-CoA + Acetyl-CoA. Lauroyl-CoA + Acetyl-CoA <=> CoA + 3-Oxotetradecanoyl-CoA (R03858, EC 2.3.1.16). Catalysed by acetyl-CoA acyltransferase: fadA1, fadA2, fadA3.
9. Lauroyl-CoA <=> 2-trans-Dodecenoyl-CoA. Lauroyl-CoA + FAD <=> 2-trans-Dodecenoyl-CoA + FADH2 (R03857, EC 1.3.8.7, 1.3.8.8, 1.3.99.-). Catalysed by acyl-CoA dehydrogenase: ABO_0957, ABO_1264, ABO_1702, ABO_1772, ABO_2533; long-chain-acyl-CoA dehydrogenase: ABO_0571, ABO_2662; acyl-CoA dehydrogenase: fadE, ABO_2453.
10. 2-trans-Dodecenoyl-CoA <=> (S)-3-Hydroxydodecanoyl-CoA. (S)-3-Hydroxydodecanoyl-CoA <=> 2-trans-Dodecenoyl-CoA + H2O (R04170, EC 4.2.1.17). Catalysed by 3-hydroxyacyl-CoA dehydrogenase / enoyl-CoA hydratase / 3-hydroxybutyryl-CoA epimerase: fadB; 3-hydroxyacyl-CoA dehydrogenase / enoyl-CoA hydratase / 3-hydroxybutyryl-CoA epimerase / enoyl-CoA isomerase: fadB2.
11. (S)-3-Hydroxydodecanoyl-CoA <=> 3-Oxododecanoyl-CoA. (S)-3-Hydroxydodecanoyl-CoA + NAD+ <=> 3-Oxododecanoyl-CoA + NADH + H+ (R04741, EC 1.1.1.35). Catalysed by 3-hydroxyacyl-CoA dehydrogenase / enoyl-CoA hydratase / 3-hydroxybutyryl-CoA epimerase: fadB; 3-hydroxyacyl-CoA dehydrogenase / enoyl-CoA hydratase / 3-hydroxybutyryl-CoA epimerase / enoyl-CoA isomerase: fadB2.
12. 3-Oxododecanoyl-CoA <=> Decanoyl-CoA + Acetyl-CoA. Decanoyl-CoA + Acetyl-CoA <=> CoA + 3-Oxododecanoyl-CoA (R04742, EC 2.3.1.16). Catalysed by acetyl-CoA acyltransferase: fadA1, fadA2, fadA3.
13. Decanoyl-CoA <=> trans-Dec-2-enoyl-CoA. Decanoyl-CoA + FAD <=> trans-Dec-2-enoyl-CoA + FADH2 (R04754, EC 1.3.8.7, 1.3.8.8, 1.3.99.-). Catalysed by acyl-CoA dehydrogenase: ABO_0957, ABO_1264, ABO_1702, ABO_1772, ABO_2533; long-chain-acyl-CoA dehydrogenase: ABO_0571, ABO_2662; acyl-CoA dehydrogenase: fadE, ABO_2453.
14. trans-Dec-2-enoyl-CoA <=> (S)-Hydroxydecanoyl-CoA. (S)-Hydroxydecanoyl-CoA <=> trans-Dec-2-enoyl-CoA + H2O (R04744, EC 4.2.1.17). Catalysed by 3-hydroxyacyl-CoA dehydrogenase / enoyl-CoA hydratase / 3-hydroxybutyryl-CoA epimerase: fadB; 3-hydroxyacyl-CoA dehydrogenase / enoyl-CoA hydratase / 3-hydroxybutyryl-CoA epimerase / enoyl-CoA isomerase: fadB2.
15. (S)-Hydroxydecanoyl-CoA <=> 3-Oxodecanoyl-CoA. Reaction R04743. No gene is listed for this step.
16. 3-Oxodecanoyl-CoA <=> Octanoyl-CoA + Acetyl-CoA. Octanoyl-CoA + Acetyl-CoA <=> CoA + 3-Oxodecanoyl-CoA (R03778, EC 2.3.1.16). Catalysed by acetyl-CoA acyltransferase: fadA1, fadA2, fadA3.
17. Octanoyl-CoA <=> trans-Oct-2-enoyl-CoA. Octanoyl-CoA + FAD <=> trans-Oct-2-enoyl-CoA + FADH2 (R03777, EC 1.3.8.7, 1.3.8.8, 1.3.99.-). Catalysed by acyl-CoA dehydrogenase: ABO_0957, ABO_1264, ABO_1702, ABO_1772, ABO_2533; long-chain-acyl-CoA dehydrogenase: ABO_0571, ABO_2662; acyl-CoA dehydrogenase: fadE, ABO_2453.
18. trans-Oct-2-enoyl-CoA <=> (S)-3-Hydroxyoctanoyl-CoA. (S)-3-Hydroxyoctanoyl-CoA <=> trans-Oct-2-enoyl-CoA + H2O (R04746, EC 4.2.1.17). Catalysed by 3-hydroxyacyl-CoA dehydrogenase / enoyl-CoA hydratase / 3-hydroxybutyryl-CoA epimerase: fadB; 3-hydroxyacyl-CoA dehydrogenase / enoyl-CoA hydratase / 3-hydroxybutyryl-CoA epimerase / enoyl-CoA isomerase: fadB2.
19. (S)-3-Hydroxyoctanoyl-CoA <=> 3-Oxooctanoyl-CoA. (S)-3-Hydroxyoctanoyl-CoA + NAD+ <=> 3-Oxooctanoyl-CoA + NADH + H+ (R04745, EC 1.1.1.35). Catalysed by 3-hydroxyacyl-CoA dehydrogenase / enoyl-CoA hydratase / 3-hydroxybutyryl-CoA epimerase: fadB; 3-hydroxyacyl-CoA dehydrogenase / enoyl-CoA hydratase / 3-hydroxybutyryl-CoA epimerase / enoyl-CoA isomerase: fadB2.
20. 3-Oxooctanoyl-CoA <=> Hexanoyl-CoA + Acetyl-CoA. Hexanoyl-CoA + Acetyl-CoA <=> CoA + 3-Oxooctanoyl-CoA (R04747, EC 2.3.1.16). Catalysed by acetyl-CoA acyltransferase: fadA1, fadA2, fadA3.
21. Hexanoyl-CoA <=> trans-Hex-2-enoyl-CoA. Hexanoyl-CoA + FAD <=> trans-Hex-2-enoyl-CoA + FADH2 (R04751, EC 1.3.8.7, 1.3.8.8, 1.3.99.-). Catalysed by acyl-CoA dehydrogenase: ABO_0957, ABO_1264, ABO_1702, ABO_1772, ABO_2533; long-chain-acyl-CoA dehydrogenase: ABO_0571, ABO_2662; acyl-CoA dehydrogenase: fadE, ABO_2453.
22. trans-Hex-2-enoyl-CoA <=> (S)-Hydroxyhexanoyl-CoA. (S)-Hydroxyhexanoyl-CoA <=> trans-Hex-2-enoyl-CoA + H2O (R04749, EC 4.2.1.17). Catalysed by 3-hydroxyacyl-CoA dehydrogenase / enoyl-CoA hydratase / 3-hydroxybutyryl-CoA epimerase: fadB; 3-hydroxyacyl-CoA dehydrogenase / enoyl-CoA hydratase / 3-hydroxybutyryl-CoA epimerase / enoyl-CoA isomerase: fadB2.
23. (S)-Hydroxyhexanoyl-CoA <=> 3-Oxohexanoyl-CoA. (S)-Hydroxyhexanoyl-CoA + NAD+ <=> 3-Oxohexanoyl-CoA + NADH + H+ (R04748, EC 1.1.1.35). Catalysed by 3-hydroxyacyl-CoA dehydrogenase / enoyl-CoA hydratase / 3-hydroxybutyryl-CoA epimerase: fadB; 3-hydroxyacyl-CoA dehydrogenase / enoyl-CoA hydratase / 3-hydroxybutyryl-CoA epimerase / enoyl-CoA isomerase: fadB2.
24. 3-Oxohexanoyl-CoA <=> Butanoyl-CoA + Acetyl-CoA. Acetyl-CoA + Butanoyl-CoA <=> CoA + 3-Oxohexanoyl-CoA (R01177, EC 2.3.1.16, 2.3.1.9). Catalysed by acetyl-CoA C-acetyltransferase: fadA1, fadAx (ABO_0648), fadA (ABO_1567), ABO_1712; acetyl-CoA acyltransferase: fadA1, fadA2, fadA3.
25. Butanoyl-CoA <=> Crotonoyl-CoA. Butanoyl-CoA + FAD <=> FADH2 + Crotonoyl-CoA (R01175, EC 1.3.8.7, 1.3.99.-). Catalysed by acyl-CoA dehydrogenase: ABO_0957, ABO_1264, ABO_1702, ABO_1772, ABO_2533; acyl-CoA dehydrogenase: fadE, ABO_2453.
26. Crotonoyl-CoA <=> (S)-3-Hydroxybutanoyl-CoA. (S)-3-Hydroxybutanoyl-CoA <=> Crotonoyl-CoA + H2O (R03026, EC 4.2.1.17). Catalysed by 3-hydroxyacyl-CoA dehydrogenase / enoyl-CoA hydratase / 3-hydroxybutyryl-CoA epimerase: fadB; 3-hydroxyacyl-CoA dehydrogenase / enoyl-CoA hydratase / 3-hydroxybutyryl-CoA epimerase / enoyl-CoA isomerase: fadB2.
27. (S)-3-Hydroxybutanoyl-CoA <=> Acetoacetyl-CoA. (S)-3-Hydroxybutanoyl-CoA + NAD+ <=> Acetoacetyl-CoA + NADH + H+ (R01975, EC 1.1.1.35). Catalysed by 3-hydroxyacyl-CoA dehydrogenase / enoyl-CoA hydratase / 3-hydroxybutyryl-CoA epimerase: fadB; 3-hydroxyacyl-CoA dehydrogenase / enoyl-CoA hydratase / 3-hydroxybutyryl-CoA epimerase / enoyl-CoA isomerase: fadB2.
28. Acetoacetyl-CoA <=> Acetyl-CoA. 2 Acetyl-CoA <=> CoA + Acetoacetyl-CoA (R00238, EC 2.3.1.16, 2.3.1.9). Catalysed by acetyl-CoA C-acetyltransferase: fadA1, fadAx, fadA, ABO_1712; acetyl-CoA acyltransferase: fadA1, fadA2, fadA3.

Reaction sequence 3:
1. Acetyl-CoA + Oxaloacetate <=> Citrate. Citrate + CoA <=> Acetyl-CoA + H2O + Oxaloacetate (R00351, EC 2.3.3.1, 2.3.3.5). Catalysed by citrate synthase: gltA (ABO_1501); 2-methylcitrate synthase: prpC (ABO_1432).
2. Citrate <=> Isocitrate. Citrate <=> cis-Aconitate + H2O (R01325, EC 4.2.1.3). Catalysed by aconitate hydratase 2 / 2-methylisocitrate dehydratase: acnB (ABO_1201); aconitate hydratase A / 2-methylisocitrate dehydratase: acnA (ABO_0694). Then: Isocitrate <=> cis-Aconitate + H2O (R01900, EC 4.2.1.3). Catalysed by aconitate hydratase 2 / 2-methylisocitrate dehydratase: acnB; aconitate hydratase A / 2-methylisocitrate dehydratase: acnA. Alternatively: Citrate <=> Isocitrate (R01324, EC 4.2.1.3). Catalysed by aconitate hydratase 2 / 2-methylisocitrate dehydratase: acnB; aconitate hydratase A / 2-methylisocitrate dehydratase: acnA.
3. Isocitrate <=> 2-Oxoglutarate. Isocitrate + NADP+ <=> Oxalosuccinate + NADPH + H+ (R01899, EC 1.1.1.42). Catalysed by isocitrate dehydrogenase: icd (ABO_1281), icdA (ABO_1282). Then: Oxalosuccinate <=> 2-Oxoglutarate + CO2 (R00268, EC 1.1.1.42). Catalysed by isocitrate dehydrogenase: icd, icdA. Alternatively: Isocitrate + NADP+ <=> 2-Oxoglutarate + CO2 + NADPH + H+ (R00267, EC 1.1.1.42). Catalysed by isocitrate dehydrogenase: icd, icdA. Alternatively: Isocitrate + NAD+ <=> 2-Oxoglutarate + CO2 + NADH + H+ (R00709, EC 1.1.1.41). Catalysed by isocitrate dehydrogenase (NAD+): icd (ABO_0296).
4. 2-Oxoglutarate + Enzyme N6-(lipoyl)lysine => [Dihydrolipoyllysine-residue succinyltransferase] S-succinyldihydrolipoyllysine. 2-Oxoglutarate + Thiamin diphosphate <=> 3-Carboxy-1-hydroxypropyl-ThPP + CO2 (R00621, EC 1.2.4.2). Catalysed by 2-oxoglutarate dehydrogenase E1 component: sucA (ABO_1496). Then: 3-Carboxy-1-hydroxypropyl-ThPP + Enzyme N6-(lipoyl)lysine <=> [Dihydrolipoyllysine-residue succinyltransferase] S-succinyldihydrolipoyllysine + Thiamin diphosphate (R03316, EC 1.2.4.2). Catalysed by 2-oxoglutarate dehydrogenase E1 component: sucA. Alternatively: 2-Oxoglutarate + Enzyme N6-(lipoyl)lysine <=> [Dihydrolipoyllysine-residue succinyltransferase] S-succinyldihydrolipoyllysine + CO2 (R01700, EC 1.2.4.2). Catalysed by 2-oxoglutarate dehydrogenase E1 component: sucA.
5. [Dihydrolipoyllysine-residue succinyltransferase] S-succinyldihydrolipoyllysine => Succinyl-CoA + Enzyme N6-(dihydrolipoyl)lysine. Succinyl-CoA + Enzyme N6-(dihydrolipoyl)lysine <=> CoA + [Dihydrolipoyllysine-residue succinyltransferase] S-succinyldihydrolipoyllysine (R02570, EC 2.3.1.61). Catalysed by 2-oxoglutarate dehydrogenase E2 component (dihydrolipoamide succinyltransferase): sucB (ABO_1495).
6. Enzyme N6-(dihydrolipoyl)lysine <=> Enzyme N6-(lipoyl)lysine. Enzyme N6-(dihydrolipoyl)lysine + NAD+ <=> Enzyme N6-(lipoyl)lysine + NADH + H+ (R07618, EC 1.8.1.4). Catalysed by dihydrolipoyl dehydrogenase: lpdG (ABO_1494).
7. Succinyl-CoA <=> Succinate. ATP + Succinate + CoA <=> ADP + Orthophosphate + Succinyl-CoA (R00405, EC 6.2.1.5). Catalysed by succinyl-CoA synthetase alpha subunit: sucD (ABO_1492); succinyl-CoA synthetase beta subunit: sucC (ABO_1493).
8. Succinate <=> Fumarate. Quinone + Succinate <=> Hydroquinone + Fumarate (R02164, EC 1.3.5.1). Catalysed by succinate dehydrogenase flavoprotein subunit: sdhA (ABO_1498); succinate dehydrogenase iron-sulfur subunit: sdhB (ABO_1497); succinate dehydrogenase cytochrome b subunit: sdhC (ABO_1500); succinate dehydrogenase membrane anchor subunit: sdhD (ABO_1499).
9. Fumarate <=> (S)-Malate. (S)-Malate <=> Fumarate + H2O (R01082, EC 4.2.1.2). Catalysed by fumarate hydratase, class I: fumA (ABO_1540); fumarate hydratase, class II: ABO_2749.
10. (S)-Malate <=> Oxaloacetate. (S)-Malate + NAD+ <=> Oxaloacetate + NADH + H+ (R00342, EC 1.1.1.37). Catalysed by malate dehydrogenase: mdh (ABO_1248).

Reaction sequence 4 (genes listed for only part of it):
1. GTP <=> Formamidopyrimidine nucleoside triphosphate. GTP + H2O <=> Formamidopyrimidine nucleoside triphosphate (R00428, EC 3.5.4.16). Catalysed by GTP cyclohydrolase IB: ABO_2144.
2. Formamidopyrimidine nucleoside triphosphate <=> 2,5-Diaminopyrimidine nucleoside triphosphate. Formamidopyrimidine nucleoside triphosphate + H2O <=> 2,5-Diaminopyrimidine nucleoside triphosphate + Formate (R05046, EC 3.5.4.16). Catalysed by GTP cyclohydrolase IB: ABO_2144.
3. 2,5-Diaminopyrimidine nucleoside triphosphate <=> 2,5-Diamino-6-(5'-triphosphoryl-3',4'-trihydroxy-2'-oxopentyl)-amino-4-oxopyrimidine (R05048, EC 3.5.4.16). Catalysed by GTP cyclohydrolase IB: ABO_2144.
4. 2,5-Diamino-6-(5'-triphosphoryl-3',4'-trihydroxy-2'-oxopentyl)-amino-4-oxopyrimidine <=> 7,8-Dihydroneopterin 3'-triphosphate. 7,8-Dihydroneopterin 3'-triphosphate + H2O <=> 2,5-Diamino-6-(5'-triphosphoryl-3',4'-trihydroxy-2'-oxopentyl)-amino-4-oxopyrimidine (R04639, EC 3.5.4.16). Catalysed by GTP cyclohydrolase IB: ABO_2144.
5. 7,8-Dihydroneopterin 3'-triphosphate <=> Dihydroneopterin phosphate. Reaction R04638. No gene is listed for this step.
6. Dihydroneopterin phosphate <=> 7,8-Dihydroneopterin. Reaction R04621. No gene is listed for this step.
* Alternative to steps 5-6: 7,8-Dihydroneopterin 3'-triphosphate <=> 7,8-Dihydroneopterin. 7,8-Dihydroneopterin 3'-triphosphate + 3 H2O <=> 7,8-Dihydroneopterin + 3 Orthophosphate (R04620, EC 3.1.3.1). Catalysed by alkaline phosphatase D: ABO_1597.
7. 7,8-Dihydroneopterin <=> 6-(Hydroxymethyl)-7,8-dihydropterin. 7,8-Dihydroneopterin <=> Glycolaldehyde + 6-(Hydroxymethyl)-7,8-dihydropterin (R03504, EC 4.1.2.25). Catalysed by 7,8-dihydroneopterin aldolase/epimerase/oxygenase: folB (ABO_2057).
8. 6-(Hydroxymethyl)-7,8-dihydropterin <=> 6-Hydroxymethyl-7,8-dihydropterin diphosphate. ATP + 6-(Hydroxymethyl)-7,8-dihydropterin <=> AMP + 6-Hydroxymethyl-7,8-dihydropterin diphosphate (R03503, EC 2.7.6.3). Catalysed by 2-amino-4-hydroxy-6-hydroxymethyldihydropteridine diphosphokinase: folK-1 (ABO_0339), folK (ABO_2056).
9. From the product of step 7: 6-(Hydroxymethyl)-7,8-dihydropterin <=> Dihydropteroate. 6-(Hydroxymethyl)-7,8-dihydropterin + 4-Aminobenzoate <=> Dihydropteroate + H2O (R03066, EC 2.5.1.15). Catalysed by dihydropteroate synthase: folP (ABO_0323).
10. From the product of step 8: 6-Hydroxymethyl-7,8-dihydropterin diphosphate <=> Dihydropteroate. 6-Hydroxymethyl-7,8-dihydropterin diphosphate + 4-Aminobenzoate <=> Diphosphate + Dihydropteroate (R03067, EC 2.5.1.15). Catalysed by dihydropteroate synthase: folP.
11. Dihydropteroate <=> Dihydrofolate. ATP + Dihydropteroate + L-Glutamate <=> ADP + Orthophosphate + Dihydrofolate (R02237, EC 6.3.2.12, 6.3.2.17). Catalysed by dihydrofolate synthase / folylpolyglutamate synthase: folC (ABO_1458).
12. Dihydrofolate <=> Tetrahydrofolate. Tetrahydrofolate + NAD+ <=> Dihydrofolate + NADH + H+ (R00936, EC 1.5.1.3). Catalysed by dihydrofolate reductase: folA (ABO_2343). Alternatively: Tetrahydrofolate + NADP+ <=> Dihydrofolate + NADPH + H+ (R00939, EC 1.5.1.3). Catalysed by dihydrofolate reductase: folA.

Reaction sequence 5:
1. 5-Phospho-alpha-D-ribose 1-diphosphate + L-Glutamine <=> 5-Phosphoribosylamine. 5-Phosphoribosylamine + Diphosphate + L-Glutamate <=> L-Glutamine + 5-Phospho-alpha-D-ribose 1-diphosphate + H2O (R01072, EC 2.4.2.14). Catalysed by amidophosphoribosyltransferase: purF (ABO_1455).
2. 5-Phosphoribosylamine <=> 5'-Phosphoribosylglycinamide. ATP + 5-Phosphoribosylamine + Glycine <=> ADP + Orthophosphate + 5'-Phosphoribosylglycinamide (R04144, EC 6.3.4.13). Catalysed by phosphoribosylamine---glycine ligase: purD (ABO_2016).
3. 5'-Phosphoribosylglycinamide <=> 5'-Phosphoribosyl-N-formylglycinamide. 10-Formyltetrahydrofolate + 5'-Phosphoribosylglycinamide <=> Tetrahydrofolate + 5'-Phosphoribosyl-N-formylglycinamide (R04325, EC 2.1.2.2). Catalysed by phosphoribosylglycinamide formyltransferase 1: purN (ABO_1574). Alternatively: Formate + ATP + 5'-Phosphoribosylglycinamide <=> ADP + Orthophosphate + 5'-Phosphoribosyl-N-formylglycinamide (R06974, EC 6.3.1.21). Catalysed by phosphoribosylglycinamide formyltransferase 2: purT (ABO_0820).
4. 5'-Phosphoribosyl-N-formylglycinamide <=> 2-(Formamido)-N1-(5'-phosphoribosyl)acetamidine. ATP + 5'-Phosphoribosyl-N-formylglycinamide + L-Glutamine + H2O <=> ADP + Orthophosphate + 2-(Formamido)-N1-(5'-phosphoribosyl)acetamidine + L-Glutamate (R04463, EC 6.3.5.3). Catalysed by phosphoribosylformylglycinamidine synthase: purL (ABO_0785).
5. 2-(Formamido)-N1-(5'-phosphoribosyl)acetamidine <=> Aminoimidazole ribotide. ATP + 2-(Formamido)-N1-(5'-phosphoribosyl)acetamidine <=> ADP + Orthophosphate + Aminoimidazole ribotide (R04208, EC 6.3.3.1). Catalysed by phosphoribosylformylglycinamidine cyclo-ligase: purM (ABO_1573).
6. Aminoimidazole ribotide <=> 5-Carboxyamino-1-(5-phospho-D-ribosyl)imidazole. ATP + Aminoimidazole ribotide + HCO3- <=> ADP + Orthophosphate + 5-Carboxyamino-1-(5-phospho-D-ribosyl)imidazole (R07404, EC 6.3.4.18). Catalysed by 5-(carboxyamino)imidazole ribonucleotide synthase: purK (ABO_0172).
7. 5-Carboxyamino-1-(5-phospho-D-ribosyl)imidazole <=> 1-(5-Phospho-D-ribosyl)-5-amino-4-imidazolecarboxylate (R07405, EC 5.4.99.18). Catalysed by 5-(carboxyamino)imidazole ribonucleotide mutase: purE (ABO_0171).
8. 1-(5-Phospho-D-ribosyl)-5-amino-4-imidazolecarboxylate <=> 1-(5'-Phosphoribosyl)-5-amino-4-(N-succinocarboxamide)-imidazole. ATP + 1-(5-Phospho-D-ribosyl)-5-amino-4-imidazolecarboxylate + L-Aspartate <=> ADP + Orthophosphate + 1-(5'-Phosphoribosyl)-5-amino-4-(N-succinocarboxamide)-imidazole (R04591, EC 6.3.2.6). Catalysed by phosphoribosylaminoimidazole-succinocarboxamide synthase: purC (ABO_0779).
9. 1-(5'-Phosphoribosyl)-5-amino-4-(N-succinocarboxamide)-imidazole <=> 1-(5'-Phosphoribosyl)-5-amino-4-imidazolecarboxamide. 1-(5'-Phosphoribosyl)-5-amino-4-(N-succinocarboxamide)-imidazole <=> Fumarate + 1-(5'-Phosphoribosyl)-5-amino-4-imidazolecarboxamide (R04559, EC 4.3.2.2). Catalysed by adenylosuccinate lyase: purB (ABO_1273).
10. 1-(5'-Phosphoribosyl)-5-amino-4-imidazolecarboxamide <=> 1-(5'-Phosphoribosyl)-5-formamido-4-imidazolecarboxamide. 10-Formyltetrahydrofolate + 1-(5'-Phosphoribosyl)-5-amino-4-imidazolecarboxamide <=> Tetrahydrofolate + 1-(5'-Phosphoribosyl)-5-formamido-4-imidazolecarboxamide (R04560, EC 2.1.2.3). Catalysed by phosphoribosylaminoimidazolecarboxamide formyltransferase / IMP cyclohydrolase: purH (ABO_2015).
11. 1-(5'-Phosphoribosyl)-5-formamido-4-imidazolecarboxamide <=> IMP. IMP + H2O <=> 1-(5'-Phosphoribosyl)-5-formamido-4-imidazolecarboxamide (R01127, EC 3.5.4.10). Catalysed by phosphoribosylaminoimidazolecarboxamide formyltransferase / IMP cyclohydrolase: purH.

Reaction sequence 6:
1. Pyruvate <=> (S)-2-Acetolactate. (S)-2-Acetolactate + CO2 <=> 2 Pyruvate (R00226, EC 2.2.1.6). Catalysed by acetolactate synthase I/II/III large subunit: ilvB-1 (ABO_0481), ilvB-2 (ABO_0704); acetolactate synthase I/III small subunit: ilvN (ABO_0482).
2. (S)-2-Acetolactate <=> 3-Hydroxy-3-methyl-2-oxobutanoic acid (R05071, EC 1.1.1.86). Catalysed by ketol-acid reductoisomerase: ilvC (ABO_0485).
3. 3-Hydroxy-3-methyl-2-oxobutanoic acid => (R)-2,3-Dihydroxy-3-methylbutanoate. (R)-2,3-Dihydroxy-3-methylbutanoate + NADP+ <=> 3-Hydroxy-3-methyl-2-oxobutanoic acid + NADPH + H+ (R04440, EC 1.1.1.86). Catalysed by ketol-acid reductoisomerase: ilvC.

The pathway described above: Metabolic pathways - Alcanivorax borkumensis
KEGG pathway abo01100
Class: Pathway map
